L-lysine degradation V in an organism or community that the file does not name
Subsystem of Mergem of draft translated to metanetx (mergem v1.1.0) (natJimenez/eukaryo_methods), a genome-scale metabolic model of an organism or community that the file does not name. It holds 3 reactions and 3 genes.
The model file names no subsystems; reactions are grouped by the subsystem or pathway that their identifiers have in BiGG, VMH, KEGG or MetaCyc, so a group may be only a fragment of its pathway.

reaction | equation | compartment | EC | gene rule | PMID
MNXR107370: pipecolate oxidase | L-pipecolate + oxygen -> H+ + 1-piperideine 6-carboxylate + hydrogen peroxide | cytosol | - | gp_EGW__ONE____FOUR____NINE____EIGHT____FIVE______FOUR____SIX______ONE__ | -
MNXR118875: succinyl-CoA-glutarate CoA-transferase | succinyl-CoA + glutarate <-> glutaryl-CoA + succinate | cytosol | - | gp_EGV__NINE____SEVEN____THREE____SIX____ZERO______FOUR____SIX______ONE__ | -
MNXR122163: D-lysine oxidase | D-lysine + H2O + oxygen -> 6-amino-2-oxohexanoate + ammonium + hydrogen peroxide | cytosol | - | gp_EGW__ONE____ZERO____SIX____TWO____SIX______FOUR____SIX______ONE__ | -

Genes: gp_EGW__ONE____FOUR____NINE____EIGHT____FIVE______FOUR____SIX______ONE__, gp_EGV__NINE____SEVEN____THREE____SIX____ZERO______FOUR____SIX______ONE__, gp_EGW__ONE____ZERO____SIX____TWO____SIX______FOUR____SIX______ONE__